Riboflavin metabolism in an organism or community that the file does not name
Subsystem of 1496.5450.PATRIC.KEGGprot.bhi (csbl/cdifficile_diet_interactions), a genome-scale metabolic model of an organism or community that the file does not name. It holds 10 reactions and 16 genes.
The model file names no subsystems; reactions are grouped by the subsystem or pathway that their identifiers have in BiGG, VMH, KEGG or MetaCyc, so a group may be only a fragment of its pathway.
Gene identifiers with a prefix, such as vhl:BME96_15615, appear to be sequence matches in KEGG and can belong to other species.

1. 5-amino-6-(5-phosphoribitylamino)uracil phosphatase, EC 3.1.3.-, 3.1.3.104
   5-Amino-6--5-phosphoribitylaminouracil + H2O -> 4--1-D-Ribitylamino-5-aminouracil + Phosphate  (cytosol)
   Genes: vhl:BME96_15615 or bha:BH0497 or sje:AAV35_001515 or ebm:SG0102_09960 or erm:EYR00_04730 or fpd:CTM68_09610 or bso:BSNT_06749

2. 5-amino-6-(D-ribitylamino)uracil butanedionetransferase, EC 2.5.1.78
   4--1-D-Ribitylamino-5-aminouracil + 3-4-dihydroxy-2-butanone4-phosphate -> 2 H2O + Phosphate + H+ + 6-7-Dimethyl-8--1-D-ribityllumazine  (cytosol)
   Genes: cdf:CD630_16970

3. 6,7-Dimethyl-8-(1-D-ribityl)lumazine:6,7-dimethyl-8-(1-D-ribityl), EC 2.5.1.9
   2 6-7-Dimethyl-8--1-D-ribityllumazine + H+ -> Riboflavin + 4--1-D-Ribitylamino-5-aminouracil  (cytosol)
   Genes: cdf:CD630_16990

4. ATP:riboflavin 5'-phosphotransferase, EC 2.7.1.26
   Riboflavin + ATP <-> FMN + ADP  (cytosol)
   Genes: cdf:CD630_13150 or sbr:SY1_23010 or fsa:C5Q98_01020 or fpla:A4U99_08190

5. ATP:FMN adenylyltransferase, EC 2.7.7.2
   ATP + FMN -> FAD + PPi  (cytosol)
   Genes: cdf:CD630_13150 or sbr:SY1_23010 or fsa:C5Q98_01020 or fpla:A4U99_08190

6. Fmn Hydrolase, EC 3.1.3.-, 3.1.3.102, 3.1.3.2
   H2O + FMN -> Phosphate + H+ + Riboflavin  (cytosol)
   Genes: ebm:SG0102_09960 or erm:EYR00_04730

7. 3,4-Dihydroxy-2-butanone 4-phosphate synthase, EC 4.1.99.12
   D-Ribulose5-phosphate -> 3-4-dihydroxy-2-butanone4-phosphate + Formate + H+  (cytosol)
   Genes: cdf:CD630_16980

8. GTP 7,8-8,9-dihydrolase (diphosphate-forming), EC 3.5.4.25
   3 H2O + GTP -> 2,5-Diamino-6-(5'-phosphoribosylamino)-4-pyrimidineone + PPi + Formate + 3 H+  (cytosol)
   Genes: cdf:CD630_16980 or arn:CGK93_10245

9. 2,5-Diamino-6-hydroxy-4-(5-phosphoribosylamino)-pyrimidine 2-aminohydrolase, EC 3.5.4.26
   H2O + H+ + 2,5-Diamino-6-(5'-phosphoribosylamino)-4-pyrimidineone -> 5-Amino-6--5-phosphoribosylaminouracil + NH3  (cytosol)
   Genes: cdf:CD630_17000

10. 5-Amino-6-(5-Phosphoribitylamino)Uracil:Nadp+ 1'-Oxidoreductase, EC 1.1.1.193
   NADP + 5-Amino-6--5-phosphoribitylaminouracil <-> NADPH + H+ + 5-Amino-6--5-phosphoribosylaminouracil  (cytosol)
   Genes: cdf:CD630_17000